Inositol phosphate metabolism in an organism that the file does not name
Subsystem of OptFlux repository model iLB1027_lipid, a genome-scale metabolic model of an organism that the file does not name. It holds 101 reactions and 13 genes.
The model file names no subsystems; reactions are grouped by the subsystem or pathway that their identifiers have in BiGG, VMH, KEGG or MetaCyc, so a group may be only a fragment of its pathway.

- D-Glucose 6-phosphate => 1D-myo-Inositol 3-phosphate in the cytoplasm. Myo-inositol-3-phosphate synthase (EC 5.5.1.4), encoded by G_301732.
- 1D-myo-Inositol 3-phosphate + H2O => Phosphate + myo-Inositol in the cytoplasm. 1D-myo-Inositol 3-phosphate phosphohydrolase (EC 3.1.3.25), encoded by G_305374.
- 1D-myo-Inositol 3-phosphate + H2O => Phosphate + myo-Inositol in the mitochondrion. 1D-myo-Inositol 3-phosphate phosphohydrolase (EC 3.1.3.25), encoded by G_302448.
- 1D-myo-Inositol 3-phosphate + H2O => myo-Inositol + Phosphate in the chloroplast. 1D-myo-Inositol 3-phosphate phosphohydrolase (EC 3.1.3.25), encoded by G_300761.
- ATP + phosphatidylinositol(16:1(9Z)/20:5(5Z,8Z,11Z,14Z,17Z)) => ADP + H+ + 1-Phosphatidyl-1D-myo-inositol 3-phosphate(16:1(9Z)/20:5(5Z,8Z,11Z,14Z,17Z)) in the cytoplasm. Phosphatidylinositol 3-kinase (16:1(9Z)/20:5(5Z,8Z,11Z,14Z,17Z)), encoded by G_301033.
- 1-Phosphatidyl-1D-myo-inositol 3-phosphate(16:1(9Z)/20:5(5Z,8Z,11Z,14Z,17Z)) + H2O => Phosphate + phosphatidylinositol(16:1(9Z)/20:5(5Z,8Z,11Z,14Z,17Z)) in the cytoplasm. Phosphatidylinositol 3-phosphatase (16:1(9Z)/20:5(5Z,8Z,11Z,14Z,17Z)), encoded by G_307327.
- ATP + phosphatidylinositol(16:1(9Z)/20:5(5Z,8Z,11Z,14Z,17Z)) => ADP + H+ + 1-Phosphatidyl-1D-myo-inositol 4-phosphate(16:1(9Z)/20:5(5Z,8Z,11Z,14Z,17Z)) in the cytoplasm. Phosphatidylinositol 4-kinase (16:1(9Z)/20:5(5Z,8Z,11Z,14Z,17Z)), encoded by G_307105.
- ATP + 1-Phosphatidyl-1D-myo-inositol 4-phosphate(16:1(9Z)/20:5(5Z,8Z,11Z,14Z,17Z)) => 1-Phosphatidyl-1D-myo-inositol 4,5-bisphosphate(16:1(9Z)/20:5(5Z,8Z,11Z,14Z,17Z)) + ADP + H+ in the cytoplasm. Phosphatidylinositol-4-phosphate 5-kinase (16:1(9Z)/20:5(5Z,8Z,11Z,14Z,17Z)), encoded by G_311147 or G_302357.
- 1-Phosphatidyl-1D-myo-inositol 4,5-bisphosphate(16:1(9Z)/20:5(5Z,8Z,11Z,14Z,17Z)) + H2O => 1,2-Diacyl-sn-glycerol(16:1(9Z)/20:5(5Z,8Z,11Z,14Z,17Z)) + H+ + D-myo-Inositol 1,4,5-trisphosphate in the cytoplasm. Phosphatidylinositol specific phospholipase C (16:1(9Z)/20:5(5Z,8Z,11Z,14Z,17Z)), encoded by G_301099 or G_300588.
- 2 ATP + D-myo-Inositol 1,4,5-trisphosphate => 2 ADP + 2 H+ + 1D-myo-Inositol 1,3,4,5,6-pentakisphosphate in the cytoplasm. inositol-polyphosphate multikinase, encoded by G_303716.
- 1-Phosphatidyl-1D-myo-inositol 4,5-bisphosphate(16:1(9Z)/20:5(5Z,8Z,11Z,14Z,17Z)) + H2O => Phosphate + 1-Phosphatidyl-1D-myo-inositol 4-phosphate(16:1(9Z)/20:5(5Z,8Z,11Z,14Z,17Z)) in the cytoplasm. Phosphatidylinositol-4-phosphate 5-phosphatase (16:1(9Z)/20:5(5Z,8Z,11Z,14Z,17Z)), encoded by G_311464.
- 1-Phosphatidyl-1D-myo-inositol 4-phosphate(20:5(5Z,8Z,11Z,14Z,17Z)/18:2(9Z,12Z)) + ATP => ADP + H+ + 1-Phosphatidyl-1D-myo-inositol 4,5-bisphosphate(20:5(5Z,8Z,11Z,14Z,17Z)/18:2(9Z,12Z)) in the cytoplasm. Phosphatidylinositol-4-phosphate 5-kinase (20:5(5Z,8Z,11Z,14Z,17Z)/18:2(9Z,12Z)), encoded by G_311147 or G_302357.
- 1-Phosphatidyl-1D-myo-inositol 4,5-bisphosphate(20:5(5Z,8Z,11Z,14Z,17Z)/18:2(9Z,12Z)) + H2O => 1-Phosphatidyl-1D-myo-inositol 4-phosphate(20:5(5Z,8Z,11Z,14Z,17Z)/18:2(9Z,12Z)) + Phosphate in the cytoplasm. Phosphatidylinositol-4-phosphate 5-phosphatase (20:5(5Z,8Z,11Z,14Z,17Z)/18:2(9Z,12Z)), encoded by G_311464.
- 1-Phosphatidyl-1D-myo-inositol 4,5-bisphosphate(20:5(5Z,8Z,11Z,14Z,17Z)/18:2(9Z,12Z)) + H2O => H+ + D-myo-Inositol 1,4,5-trisphosphate + 1,2-Diacyl-sn-glycerol(20:5(5Z,8Z,11Z,14Z,17Z)/18:2(9Z,12Z)) in the cytoplasm. Phosphatidylinositol specific phospholipase C (20:5(5Z,8Z,11Z,14Z,17Z)/18:2(9Z,12Z)), encoded by G_301099 or G_300588.
- 1-Phosphatidyl-1D-myo-inositol 3-phosphate(16:0/16:1(9Z)) + H2O => Phosphate + phosphatidylinositol(16:0/16:1(9Z)) in the cytoplasm. Phosphatidylinositol 3-phosphatase (16:0/16:1(9Z)), encoded by G_307327.
- ATP + phosphatidylinositol(16:0/16:1(9Z)) => ADP + H+ + 1-Phosphatidyl-1D-myo-inositol 3-phosphate(16:0/16:1(9Z)) in the cytoplasm. Phosphatidylinositol 3-kinase (16:0/16:1(9Z)), encoded by G_301033.
- ATP + phosphatidylinositol(16:0/16:1(9Z)) => ADP + H+ + 1-Phosphatidyl-1D-myo-inositol 4-phosphate(16:0/16:1(9Z)) in the cytoplasm. Phosphatidylinositol 4-kinase (16:0/16:1(9Z)), encoded by G_307105.
- ATP + 1-Phosphatidyl-1D-myo-inositol 4-phosphate(16:0/16:1(9Z)) => ADP + H+ + 1-Phosphatidyl-1D-myo-inositol 4,5-bisphosphate(16:0/16:1(9Z)) in the cytoplasm. Phosphatidylinositol-4-phosphate 5-kinase (16:0/16:1(9Z)), encoded by G_311147 or G_302357.
- 1-Phosphatidyl-1D-myo-inositol 4,5-bisphosphate(16:0/16:1(9Z)) + H2O => H+ + 1,2-Diacyl-sn-glycerol(16:0/16:1(9Z)) + D-myo-Inositol 1,4,5-trisphosphate in the cytoplasm. Phosphatidylinositol specific phospholipase C (16:0/16:1(9Z)), encoded by G_301099 or G_300588.
- 1-Phosphatidyl-1D-myo-inositol 4,5-bisphosphate(16:0/16:1(9Z)) + H2O => 1-Phosphatidyl-1D-myo-inositol 4-phosphate(16:0/16:1(9Z)) + Phosphate in the cytoplasm. Phosphatidylinositol-4-phosphate 5-phosphatase (16:0/16:1(9Z)), encoded by G_311464.
- phosphatidylinositol(18:2(9Z,12Z)/20:5(5Z,8Z,11Z,14Z,17Z)) + ATP => ADP + H+ + 1-Phosphatidyl-1D-myo-inositol 3-phosphate(18:2(9Z,12Z)/20:5(5Z,8Z,11Z,14Z,17Z)) in the cytoplasm. Phosphatidylinositol 3-kinase (18:2(9Z,12Z)/20:5(5Z,8Z,11Z,14Z,17Z)), encoded by G_301033.
- 1-Phosphatidyl-1D-myo-inositol 3-phosphate(18:2(9Z,12Z)/20:5(5Z,8Z,11Z,14Z,17Z)) + H2O => phosphatidylinositol(18:2(9Z,12Z)/20:5(5Z,8Z,11Z,14Z,17Z)) + Phosphate in the cytoplasm. Phosphatidylinositol 3-phosphatase (18:2(9Z,12Z)/20:5(5Z,8Z,11Z,14Z,17Z)), encoded by G_307327.
- phosphatidylinositol(18:2(9Z,12Z)/20:5(5Z,8Z,11Z,14Z,17Z)) + ATP => ADP + 1-Phosphatidyl-1D-myo-inositol 4-phosphate(18:2(9Z,12Z)/20:5(5Z,8Z,11Z,14Z,17Z)) + H+ in the cytoplasm. Phosphatidylinositol 4-kinase (18:2(9Z,12Z)/20:5(5Z,8Z,11Z,14Z,17Z)), encoded by G_307105.
- 1-Phosphatidyl-1D-myo-inositol 4-phosphate(18:2(9Z,12Z)/20:5(5Z,8Z,11Z,14Z,17Z)) + ATP => ADP + H+ + 1-Phosphatidyl-1D-myo-inositol 4,5-bisphosphate(18:2(9Z,12Z)/20:5(5Z,8Z,11Z,14Z,17Z)) in the cytoplasm. Phosphatidylinositol-4-phosphate 5-kinase (18:2(9Z,12Z)/20:5(5Z,8Z,11Z,14Z,17Z)), encoded by G_311147 or G_302357.
- 1-Phosphatidyl-1D-myo-inositol 4,5-bisphosphate(18:2(9Z,12Z)/20:5(5Z,8Z,11Z,14Z,17Z)) + H2O => H+ + D-myo-Inositol 1,4,5-trisphosphate + 1,2-Diacyl-sn-glycerol(18:2(9Z,12Z)/20:5(5Z,8Z,11Z,14Z,17Z)) in the cytoplasm. Phosphatidylinositol specific phospholipase C (18:2(9Z,12Z)/20:5(5Z,8Z,11Z,14Z,17Z)), encoded by G_301099 or G_300588.
- 1-Phosphatidyl-1D-myo-inositol 4,5-bisphosphate(18:2(9Z,12Z)/20:5(5Z,8Z,11Z,14Z,17Z)) + H2O => 1-Phosphatidyl-1D-myo-inositol 4-phosphate(18:2(9Z,12Z)/20:5(5Z,8Z,11Z,14Z,17Z)) + Phosphate in the cytoplasm. Phosphatidylinositol-4-phosphate 5-phosphatase (18:2(9Z,12Z)/20:5(5Z,8Z,11Z,14Z,17Z)), encoded by G_311464.
- ATP + phosphatidylinositol(16:0/18:2(9Z,12Z)) => ADP + H+ + 1-Phosphatidyl-1D-myo-inositol 4-phosphate(16:0/18:2(9Z,12Z)) in the cytoplasm. Phosphatidylinositol 4-kinase (16:0/18:2(9Z,12Z)), encoded by G_307105.
- ATP + 1-Phosphatidyl-1D-myo-inositol 4-phosphate(16:0/18:2(9Z,12Z)) => ADP + H+ + 1-Phosphatidyl-1D-myo-inositol 4,5-bisphosphate(16:0/18:2(9Z,12Z)) in the cytoplasm. Phosphatidylinositol-4-phosphate 5-kinase (16:0/18:2(9Z,12Z)), encoded by G_311147 or G_302357.
- H2O + 1-Phosphatidyl-1D-myo-inositol 4,5-bisphosphate(16:0/18:2(9Z,12Z)) => H+ + 1,2-Diacyl-sn-glycerol(16:0/18:2(9Z,12Z)) + D-myo-Inositol 1,4,5-trisphosphate in the cytoplasm. Phosphatidylinositol specific phospholipase C (16:0/18:2(9Z,12Z)), encoded by G_301099 or G_300588.
- H2O + 1-Phosphatidyl-1D-myo-inositol 4,5-bisphosphate(16:0/18:2(9Z,12Z)) => Phosphate + 1-Phosphatidyl-1D-myo-inositol 4-phosphate(16:0/18:2(9Z,12Z)) in the cytoplasm. Phosphatidylinositol-4-phosphate 5-phosphatase (16:0/18:2(9Z,12Z)), encoded by G_311464.
- phosphatidylinositol(18:2(9Z,12Z)/16:1(9Z)) + ATP => ADP + H+ + 1-Phosphatidyl-1D-myo-inositol 4-phosphate(18:2(9Z,12Z)/16:1(9Z)) in the cytoplasm. Phosphatidylinositol 4-kinase (18:2(9Z,12Z)/16:1(9Z)), encoded by G_307105.
- ATP + 1-Phosphatidyl-1D-myo-inositol 4-phosphate(18:2(9Z,12Z)/16:1(9Z)) => ADP + H+ + 1-Phosphatidyl-1D-myo-inositol 4,5-bisphosphate(18:2(9Z,12Z)/16:1(9Z)) in the cytoplasm. Phosphatidylinositol-4-phosphate 5-kinase (18:2(9Z,12Z)/16:1(9Z)), encoded by G_311147 or G_302357.
- 1-Phosphatidyl-1D-myo-inositol 4,5-bisphosphate(18:2(9Z,12Z)/16:1(9Z)) + H2O => Phosphate + 1-Phosphatidyl-1D-myo-inositol 4-phosphate(18:2(9Z,12Z)/16:1(9Z)) in the cytoplasm. Phosphatidylinositol-4-phosphate 5-phosphatase (18:2(9Z,12Z)/16:1(9Z)), encoded by G_311464.
- 1-Phosphatidyl-1D-myo-inositol 4,5-bisphosphate(18:2(9Z,12Z)/16:1(9Z)) + H2O => H+ + 1,2-Diacyl-sn-glycerol(18:2(9Z,12Z)/16:1(9Z)) + D-myo-Inositol 1,4,5-trisphosphate in the cytoplasm. Phosphatidylinositol specific phospholipase C (18:2(9Z,12Z)/16:1(9Z)), encoded by G_301099 or G_300588.
- 1-Phosphatidyl-1D-myo-inositol 3-phosphate(18:2(9Z,12Z)/16:1(9Z)) + H2O => phosphatidylinositol(18:2(9Z,12Z)/16:1(9Z)) + Phosphate in the cytoplasm. Phosphatidylinositol 3-phosphatase (18:2(9Z,12Z)/16:1(9Z)), encoded by G_307327.
- phosphatidylinositol(18:2(9Z,12Z)/16:1(9Z)) + ATP => ADP + H+ + 1-Phosphatidyl-1D-myo-inositol 3-phosphate(18:2(9Z,12Z)/16:1(9Z)) in the cytoplasm. Phosphatidylinositol 3-kinase (18:2(9Z,12Z)/16:1(9Z)), encoded by G_301033.
- 1-Phosphatidyl-1D-myo-inositol 3-phosphate(16:1(9Z)/16:1(9Z)) + H2O => phosphatidylinositol(16:1(9Z)/16:1(9Z)) + Phosphate in the cytoplasm. Phosphatidylinositol 3-phosphatase (16:1(9Z)/16:1(9Z)), encoded by G_307327.
- ATP + phosphatidylinositol(16:1(9Z)/16:1(9Z)) => ADP + H+ + 1-Phosphatidyl-1D-myo-inositol 4-phosphate(16:1(9Z)/16:1(9Z)) in the cytoplasm. Phosphatidylinositol 4-kinase (16:1(9Z)/16:1(9Z)), encoded by G_307105.
- ATP + 1-Phosphatidyl-1D-myo-inositol 4-phosphate(16:1(9Z)/16:1(9Z)) => ADP + H+ + 1-Phosphatidyl-1D-myo-inositol 4,5-bisphosphate(16:1(9Z)/16:1(9Z)) in the cytoplasm. Phosphatidylinositol-4-phosphate 5-kinase (16:1(9Z)/16:1(9Z)), encoded by G_311147 or G_302357.
- 1-Phosphatidyl-1D-myo-inositol 4,5-bisphosphate(16:1(9Z)/16:1(9Z)) + H2O => Phosphate + 1-Phosphatidyl-1D-myo-inositol 4-phosphate(16:1(9Z)/16:1(9Z)) in the cytoplasm. Phosphatidylinositol-4-phosphate 5-phosphatase (16:1(9Z)/16:1(9Z)), encoded by G_311464.
- 1-Phosphatidyl-1D-myo-inositol 4,5-bisphosphate(16:1(9Z)/16:1(9Z)) + H2O => H+ + D-myo-Inositol 1,4,5-trisphosphate + 1,2-Diacyl-sn-glycerol(16:1(9Z)/16:1(9Z)) in the cytoplasm. Phosphatidylinositol specific phospholipase C (16:1(9Z)/16:1(9Z)), encoded by G_301099 or G_300588.
- ATP + phosphatidylinositol(16:1(9Z)/16:1(9Z)) => ADP + H+ + 1-Phosphatidyl-1D-myo-inositol 3-phosphate(16:1(9Z)/16:1(9Z)) in the cytoplasm. Phosphatidylinositol 3-kinase (16:1(9Z)/16:1(9Z)), encoded by G_301033.
- 1-Phosphatidyl-1D-myo-inositol 4,5-bisphosphate(20:5(5Z,8Z,11Z,14Z,17Z)/16:0) + H2O => 1-Phosphatidyl-1D-myo-inositol 4-phosphate(20:5(5Z,8Z,11Z,14Z,17Z)/16:0) + Phosphate in the cytoplasm. Phosphatidylinositol-4-phosphate 5-phosphatase (20:5(5Z,8Z,11Z,14Z,17Z)/16:0), encoded by G_311464.
- 1-Phosphatidyl-1D-myo-inositol 4-phosphate(20:5(5Z,8Z,11Z,14Z,17Z)/16:0) + ATP => ADP + H+ + 1-Phosphatidyl-1D-myo-inositol 4,5-bisphosphate(20:5(5Z,8Z,11Z,14Z,17Z)/16:0) in the cytoplasm. Phosphatidylinositol-4-phosphate 5-kinase (20:5(5Z,8Z,11Z,14Z,17Z)/16:0), encoded by G_311147 or G_302357.
- 1-Phosphatidyl-1D-myo-inositol 4,5-bisphosphate(20:5(5Z,8Z,11Z,14Z,17Z)/16:0) + H2O => H+ + D-myo-Inositol 1,4,5-trisphosphate + 1,2-Diacyl-sn-glycerol(20:5(5Z,8Z,11Z,14Z,17Z)/16:0) in the cytoplasm. Phosphatidylinositol specific phospholipase C (20:5(5Z,8Z,11Z,14Z,17Z)/16:0), encoded by G_301099 or G_300588.
- phosphatidylinositol(16:1(9Z)/18:2(9Z,12Z)) + ATP => ADP + H+ + 1-Phosphatidyl-1D-myo-inositol 3-phosphate(16:1(9Z)/18:2(9Z,12Z)) in the cytoplasm. Phosphatidylinositol 3-kinase (16:1(9Z)/18:2(9Z,12Z)), encoded by G_301033.
- H2O + 1-Phosphatidyl-1D-myo-inositol 3-phosphate(16:1(9Z)/18:2(9Z,12Z)) => phosphatidylinositol(16:1(9Z)/18:2(9Z,12Z)) + Phosphate in the cytoplasm. Phosphatidylinositol 3-phosphatase (16:1(9Z)/18:2(9Z,12Z)), encoded by G_307327.
- phosphatidylinositol(16:1(9Z)/18:2(9Z,12Z)) + ATP => ADP + H+ + 1-Phosphatidyl-1D-myo-inositol 4-phosphate(16:1(9Z)/18:2(9Z,12Z)) in the cytoplasm. Phosphatidylinositol 4-kinase (16:1(9Z)/18:2(9Z,12Z)), encoded by G_307105.
- ATP + 1-Phosphatidyl-1D-myo-inositol 4-phosphate(16:1(9Z)/18:2(9Z,12Z)) => ADP + H+ + 1-Phosphatidyl-1D-myo-inositol 4,5-bisphosphate(16:1(9Z)/18:2(9Z,12Z)) in the cytoplasm. Phosphatidylinositol-4-phosphate 5-kinase (16:1(9Z)/18:2(9Z,12Z)), encoded by G_311147 or G_302357.
- H2O + 1-Phosphatidyl-1D-myo-inositol 4,5-bisphosphate(16:1(9Z)/18:2(9Z,12Z)) => Phosphate + 1-Phosphatidyl-1D-myo-inositol 4-phosphate(16:1(9Z)/18:2(9Z,12Z)) in the cytoplasm. Phosphatidylinositol-4-phosphate 5-phosphatase (16:1(9Z)/18:2(9Z,12Z)), encoded by G_311464.
- H2O + 1-Phosphatidyl-1D-myo-inositol 4,5-bisphosphate(16:1(9Z)/18:2(9Z,12Z)) => H+ + D-myo-Inositol 1,4,5-trisphosphate + 1,2-Diacyl-sn-glycerol(16:1(9Z)/18:2(9Z,12Z)) in the cytoplasm. Phosphatidylinositol specific phospholipase C (16:1(9Z)/18:2(9Z,12Z)), encoded by G_301099 or G_300588.
- 1-Phosphatidyl-1D-myo-inositol 4,5-bisphosphate(20:5(5Z,8Z,11Z,14Z,17Z)/16:1(9Z)) + H2O => Phosphate + 1-Phosphatidyl-1D-myo-inositol 4-phosphate(20:5(5Z,8Z,11Z,14Z,17Z)/16:1(9Z)) in the cytoplasm. Phosphatidylinositol-4-phosphate 5-phosphatase (20:5(5Z,8Z,11Z,14Z,17Z)/16:1(9Z)), encoded by G_311464.
- ATP + 1-Phosphatidyl-1D-myo-inositol 4-phosphate(20:5(5Z,8Z,11Z,14Z,17Z)/16:1(9Z)) => 1-Phosphatidyl-1D-myo-inositol 4,5-bisphosphate(20:5(5Z,8Z,11Z,14Z,17Z)/16:1(9Z)) + ADP + H+ in the cytoplasm. Phosphatidylinositol-4-phosphate 5-kinase (20:5(5Z,8Z,11Z,14Z,17Z)/16:1(9Z)), encoded by G_311147 or G_302357.
- 1-Phosphatidyl-1D-myo-inositol 4,5-bisphosphate(20:5(5Z,8Z,11Z,14Z,17Z)/16:1(9Z)) + H2O => H+ + 1,2-Diacyl-sn-glycerol(20:5(5Z,8Z,11Z,14Z,17Z)/16:1(9Z)) + D-myo-Inositol 1,4,5-trisphosphate in the cytoplasm. Phosphatidylinositol specific phospholipase C (20:5(5Z,8Z,11Z,14Z,17Z)/16:1(9Z)), encoded by G_301099 or G_300588.
- 1-Phosphatidyl-1D-myo-inositol 3-phosphate(20:5(5Z,8Z,11Z,14Z,17Z)/16:1(9Z)) + H2O => phosphatidylinositol(20:5(5Z,8Z,11Z,14Z,17Z)/16:1(9Z)) + Phosphate in the cytoplasm. Phosphatidylinositol 3-phosphatase (20:5(5Z,8Z,11Z,14Z,17Z)/16:1(9Z)), encoded by G_307327.
- phosphatidylinositol(20:5(5Z,8Z,11Z,14Z,17Z)/16:1(9Z)) + ATP => ADP + H+ + 1-Phosphatidyl-1D-myo-inositol 3-phosphate(20:5(5Z,8Z,11Z,14Z,17Z)/16:1(9Z)) in the cytoplasm. Phosphatidylinositol 3-kinase (20:5(5Z,8Z,11Z,14Z,17Z)/16:1(9Z)), encoded by G_301033.
- phosphatidylinositol(20:5(5Z,8Z,11Z,14Z,17Z)/16:1(9Z)) + ATP => ADP + H+ + 1-Phosphatidyl-1D-myo-inositol 4-phosphate(20:5(5Z,8Z,11Z,14Z,17Z)/16:1(9Z)) in the cytoplasm. Phosphatidylinositol 4-kinase (20:5(5Z,8Z,11Z,14Z,17Z)/16:1(9Z)), encoded by G_307105.
- 1-Phosphatidyl-1D-myo-inositol 4,5-bisphosphate(16:1(9Z)/16:0) + H2O => H+ + 1,2-Diacyl-sn-glycerol(16:1(9Z)/16:0) + D-myo-Inositol 1,4,5-trisphosphate in the cytoplasm. Phosphatidylinositol specific phospholipase C (16:1(9Z)/16:0), encoded by G_301099 or G_300588.
- ATP + phosphatidylinositol(18:2(9Z,12Z)/16:0) => ADP + 1-Phosphatidyl-1D-myo-inositol 3-phosphate(18:2(9Z,12Z)/16:0) + H+ in the cytoplasm. Phosphatidylinositol 3-kinase (18:2(9Z,12Z)/16:0), encoded by G_301033.
- 1-Phosphatidyl-1D-myo-inositol 3-phosphate(18:2(9Z,12Z)/16:0) + H2O => Phosphate + phosphatidylinositol(18:2(9Z,12Z)/16:0) in the cytoplasm. Phosphatidylinositol 3-phosphatase (18:2(9Z,12Z)/16:0), encoded by G_307327.
- ATP + phosphatidylinositol(18:2(9Z,12Z)/16:0) => ADP + H+ + 1-Phosphatidyl-1D-myo-inositol 4-phosphate(18:2(9Z,12Z)/16:0) in the cytoplasm. Phosphatidylinositol 4-kinase (18:2(9Z,12Z)/16:0), encoded by G_307105.
- ATP + 1-Phosphatidyl-1D-myo-inositol 4-phosphate(18:2(9Z,12Z)/16:0) => 1-Phosphatidyl-1D-myo-inositol 4,5-bisphosphate(18:2(9Z,12Z)/16:0) + ADP + H+ in the cytoplasm. Phosphatidylinositol-4-phosphate 5-kinase (18:2(9Z,12Z)/16:0), encoded by G_311147 or G_302357.
- 1-Phosphatidyl-1D-myo-inositol 4,5-bisphosphate(18:2(9Z,12Z)/16:0) + H2O => H+ + D-myo-Inositol 1,4,5-trisphosphate + 1,2-Diacyl-sn-glycerol(18:2(9Z,12Z)/16:0) in the cytoplasm. Phosphatidylinositol specific phospholipase C (18:2(9Z,12Z)/16:0), encoded by G_301099 or G_300588.
- 1-Phosphatidyl-1D-myo-inositol 4,5-bisphosphate(18:2(9Z,12Z)/16:0) + H2O => 1-Phosphatidyl-1D-myo-inositol 4-phosphate(18:2(9Z,12Z)/16:0) + Phosphate in the cytoplasm. Phosphatidylinositol-4-phosphate 5-phosphatase (18:2(9Z,12Z)/16:0), encoded by G_311464.
- H2O + 1-Phosphatidyl-1D-myo-inositol 4,5-bisphosphate(16:0/16:0) => H+ + D-myo-Inositol 1,4,5-trisphosphate + 1,2-Diacyl-sn-glycerol(16:0/16:0) in the cytoplasm. Phosphatidylinositol specific phospholipase C (16:0/16:0), encoded by G_301099 or G_300588.
- 1-Phosphatidyl-1D-myo-inositol 4,5-bisphosphate(20:5(5Z,8Z,11Z,14Z,17Z)/20:5(5Z,8Z,11Z,14Z,17Z)) + H2O => Phosphate + 1-Phosphatidyl-1D-myo-inositol 4-phosphate(20:5(5Z,8Z,11Z,14Z,17Z)/20:5(5Z,8Z,11Z,14Z,17Z)) in the cytoplasm. Phosphatidylinositol-4-phosphate 5-phosphatase (20:5(5Z,8Z,11Z,14Z,17Z)/20:5(5Z,8Z,11Z,14Z,17Z)), encoded by G_311464.
- ATP + 1-Phosphatidyl-1D-myo-inositol 4-phosphate(20:5(5Z,8Z,11Z,14Z,17Z)/20:5(5Z,8Z,11Z,14Z,17Z)) => ADP + H+ + 1-Phosphatidyl-1D-myo-inositol 4,5-bisphosphate(20:5(5Z,8Z,11Z,14Z,17Z)/20:5(5Z,8Z,11Z,14Z,17Z)) in the cytoplasm. Phosphatidylinositol-4-phosphate 5-kinase (20:5(5Z,8Z,11Z,14Z,17Z)/20:5(5Z,8Z,11Z,14Z,17Z)), encoded by G_311147 or G_302357.
- 1-Phosphatidyl-1D-myo-inositol 4,5-bisphosphate(20:5(5Z,8Z,11Z,14Z,17Z)/20:5(5Z,8Z,11Z,14Z,17Z)) + H2O => H+ + 1,2-Diacyl-sn-glycerol(20:5(5Z,8Z,11Z,14Z,17Z)/20:5(5Z,8Z,11Z,14Z,17Z)) + D-myo-Inositol 1,4,5-trisphosphate in the cytoplasm. Phosphatidylinositol specific phospholipase C (20:5(5Z,8Z,11Z,14Z,17Z)/20:5(5Z,8Z,11Z,14Z,17Z)), encoded by G_301099 or G_300588.
- ATP + phosphatidylinositol(20:5(5Z,8Z,11Z,14Z,17Z)/18:2(9Z,12Z)) => ADP + H+ + 1-Phosphatidyl-1D-myo-inositol 3-phosphate(20:5(5Z,8Z,11Z,14Z,17Z)/18:2(9Z,12Z)) in the cytoplasm. Phosphatidylinositol 3-kinase (20:5(5Z,8Z,11Z,14Z,17Z)/18:2(9Z,12Z)), encoded by G_301033.
- 1-Phosphatidyl-1D-myo-inositol 3-phosphate(20:5(5Z,8Z,11Z,14Z,17Z)/18:2(9Z,12Z)) + H2O => Phosphate + phosphatidylinositol(20:5(5Z,8Z,11Z,14Z,17Z)/18:2(9Z,12Z)) in the cytoplasm. Phosphatidylinositol 3-phosphatase (20:5(5Z,8Z,11Z,14Z,17Z)/18:2(9Z,12Z)), encoded by G_307327.
- ATP + phosphatidylinositol(20:5(5Z,8Z,11Z,14Z,17Z)/18:2(9Z,12Z)) => 1-Phosphatidyl-1D-myo-inositol 4-phosphate(20:5(5Z,8Z,11Z,14Z,17Z)/18:2(9Z,12Z)) + ADP + H+ in the cytoplasm. Phosphatidylinositol 4-kinase (20:5(5Z,8Z,11Z,14Z,17Z)/18:2(9Z,12Z)), encoded by G_307105.
- ATP + phosphatidylinositol(20:5(5Z,8Z,11Z,14Z,17Z)/16:0) => ADP + H+ + 1-Phosphatidyl-1D-myo-inositol 3-phosphate(20:5(5Z,8Z,11Z,14Z,17Z)/16:0) in the cytoplasm. Phosphatidylinositol 3-kinase (20:5(5Z,8Z,11Z,14Z,17Z)/16:0), encoded by G_301033.
- 1-Phosphatidyl-1D-myo-inositol 3-phosphate(20:5(5Z,8Z,11Z,14Z,17Z)/16:0) + H2O => Phosphate + phosphatidylinositol(20:5(5Z,8Z,11Z,14Z,17Z)/16:0) in the cytoplasm. Phosphatidylinositol 3-phosphatase (20:5(5Z,8Z,11Z,14Z,17Z)/16:0), encoded by G_307327.
- ATP + phosphatidylinositol(20:5(5Z,8Z,11Z,14Z,17Z)/16:0) => 1-Phosphatidyl-1D-myo-inositol 4-phosphate(20:5(5Z,8Z,11Z,14Z,17Z)/16:0) + ADP + H+ in the cytoplasm. Phosphatidylinositol 4-kinase (20:5(5Z,8Z,11Z,14Z,17Z)/16:0), encoded by G_307105.
- H2O + 1-Phosphatidyl-1D-myo-inositol 3-phosphate(18:2(9Z,12Z)/18:2(9Z,12Z)) => Phosphate + phosphatidylinositol(18:2(9Z,12Z)/18:2(9Z,12Z)) in the cytoplasm. Phosphatidylinositol 3-phosphatase (18:2(9Z,12Z)/18:2(9Z,12Z)), encoded by G_307327.
- ATP + phosphatidylinositol(18:2(9Z,12Z)/18:2(9Z,12Z)) => 1-Phosphatidyl-1D-myo-inositol 4-phosphate(18:2(9Z,12Z)/18:2(9Z,12Z)) + ADP + H+ in the cytoplasm. Phosphatidylinositol 4-kinase (18:2(9Z,12Z)/18:2(9Z,12Z)), encoded by G_307105.
- 1-Phosphatidyl-1D-myo-inositol 4-phosphate(18:2(9Z,12Z)/18:2(9Z,12Z)) + ATP => ADP + H+ + 1-Phosphatidyl-1D-myo-inositol 4,5-bisphosphate(18:2(9Z,12Z)/18:2(9Z,12Z)) in the cytoplasm. Phosphatidylinositol-4-phosphate 5-kinase (18:2(9Z,12Z)/18:2(9Z,12Z)), encoded by G_311147 or G_302357.
- 1-Phosphatidyl-1D-myo-inositol 4,5-bisphosphate(18:2(9Z,12Z)/18:2(9Z,12Z)) + H2O => H+ + 1,2-Diacyl-sn-glycerol(18:2(9Z,12Z)/18:2(9Z,12Z)) + D-myo-Inositol 1,4,5-trisphosphate in the cytoplasm. Phosphatidylinositol specific phospholipase C (18:2(9Z,12Z)/18:2(9Z,12Z)), encoded by G_301099 or G_300588.
- 1-Phosphatidyl-1D-myo-inositol 4,5-bisphosphate(18:2(9Z,12Z)/18:2(9Z,12Z)) + H2O => 1-Phosphatidyl-1D-myo-inositol 4-phosphate(18:2(9Z,12Z)/18:2(9Z,12Z)) + Phosphate in the cytoplasm. Phosphatidylinositol-4-phosphate 5-phosphatase (18:2(9Z,12Z)/18:2(9Z,12Z)), encoded by G_311464.
- ATP + phosphatidylinositol(18:2(9Z,12Z)/18:2(9Z,12Z)) => ADP + H+ + 1-Phosphatidyl-1D-myo-inositol 3-phosphate(18:2(9Z,12Z)/18:2(9Z,12Z)) in the cytoplasm. Phosphatidylinositol 3-kinase (18:2(9Z,12Z)/18:2(9Z,12Z)), encoded by G_301033.
- ATP + phosphatidylinositol(20:5(5Z,8Z,11Z,14Z,17Z)/20:5(5Z,8Z,11Z,14Z,17Z)) => ADP + H+ + 1-Phosphatidyl-1D-myo-inositol 4-phosphate(20:5(5Z,8Z,11Z,14Z,17Z)/20:5(5Z,8Z,11Z,14Z,17Z)) in the cytoplasm. Phosphatidylinositol 4-kinase (20:5(5Z,8Z,11Z,14Z,17Z)/20:5(5Z,8Z,11Z,14Z,17Z)), encoded by G_307105.
- ATP + phosphatidylinositol(16:0/18:2(9Z,12Z)) => ADP + H+ + 1-Phosphatidyl-1D-myo-inositol 3-phosphate(16:0/18:2(9Z,12Z)) in the cytoplasm. Phosphatidylinositol 3-kinase (16:0/18:2(9Z,12Z)), encoded by G_301033.
- 1-Phosphatidyl-1D-myo-inositol 3-phosphate(16:0/18:2(9Z,12Z)) + H2O => Phosphate + phosphatidylinositol(16:0/18:2(9Z,12Z)) in the cytoplasm. Phosphatidylinositol 3-phosphatase (16:0/18:2(9Z,12Z)), encoded by G_307327.
- ATP + phosphatidylinositol(16:0/16:0) => ADP + H+ + 1-Phosphatidyl-1D-myo-inositol 4-phosphate(16:0/16:0) in the cytoplasm. Phosphatidylinositol 4-kinase (16:0/16:0), encoded by G_307105.
- ATP + 1-Phosphatidyl-1D-myo-inositol 4-phosphate(16:0/16:0) => ADP + H+ + 1-Phosphatidyl-1D-myo-inositol 4,5-bisphosphate(16:0/16:0) in the cytoplasm. Phosphatidylinositol-4-phosphate 5-kinase (16:0/16:0), encoded by G_311147 or G_302357.
- H2O + 1-Phosphatidyl-1D-myo-inositol 4,5-bisphosphate(16:0/16:0) => 1-Phosphatidyl-1D-myo-inositol 4-phosphate(16:0/16:0) + Phosphate in the cytoplasm. Phosphatidylinositol-4-phosphate 5-phosphatase (16:0/16:0), encoded by G_311464.
- ATP + phosphatidylinositol(20:5(5Z,8Z,11Z,14Z,17Z)/20:5(5Z,8Z,11Z,14Z,17Z)) => ADP + H+ + 1-Phosphatidyl-1D-myo-inositol 3-phosphate(20:5(5Z,8Z,11Z,14Z,17Z)/20:5(5Z,8Z,11Z,14Z,17Z)) in the cytoplasm. Phosphatidylinositol 3-kinase (20:5(5Z,8Z,11Z,14Z,17Z)/20:5(5Z,8Z,11Z,14Z,17Z)), encoded by G_301033.
- H2O + 1-Phosphatidyl-1D-myo-inositol 3-phosphate(20:5(5Z,8Z,11Z,14Z,17Z)/20:5(5Z,8Z,11Z,14Z,17Z)) => Phosphate + phosphatidylinositol(20:5(5Z,8Z,11Z,14Z,17Z)/20:5(5Z,8Z,11Z,14Z,17Z)) in the cytoplasm. Phosphatidylinositol 3-phosphatase (20:5(5Z,8Z,11Z,14Z,17Z)/20:5(5Z,8Z,11Z,14Z,17Z)), encoded by G_307327.
- ATP + phosphatidylinositol(16:1(9Z)/16:0) => ADP + H+ + 1-Phosphatidyl-1D-myo-inositol 3-phosphate(16:1(9Z)/16:0) in the cytoplasm. Phosphatidylinositol 3-kinase (16:1(9Z)/16:0), encoded by G_301033.
- 1-Phosphatidyl-1D-myo-inositol 3-phosphate(16:1(9Z)/16:0) + H2O => Phosphate + phosphatidylinositol(16:1(9Z)/16:0) in the cytoplasm. Phosphatidylinositol 3-phosphatase (16:1(9Z)/16:0), encoded by G_307327.
- ATP + phosphatidylinositol(16:1(9Z)/16:0) => ADP + H+ + 1-Phosphatidyl-1D-myo-inositol 4-phosphate(16:1(9Z)/16:0) in the cytoplasm. Phosphatidylinositol 4-kinase (16:1(9Z)/16:0), encoded by G_307105.
- ATP + 1-Phosphatidyl-1D-myo-inositol 4-phosphate(16:1(9Z)/16:0) => 1-Phosphatidyl-1D-myo-inositol 4,5-bisphosphate(16:1(9Z)/16:0) + ADP + H+ in the cytoplasm. Phosphatidylinositol-4-phosphate 5-kinase (16:1(9Z)/16:0), encoded by G_311147 or G_302357.
- 1-Phosphatidyl-1D-myo-inositol 4,5-bisphosphate(16:1(9Z)/16:0) + H2O => Phosphate + 1-Phosphatidyl-1D-myo-inositol 4-phosphate(16:1(9Z)/16:0) in the cytoplasm. Phosphatidylinositol-4-phosphate 5-phosphatase (16:1(9Z)/16:0), encoded by G_311464.
- ATP + phosphatidylinositol(16:0/16:0) => ADP + 1-Phosphatidyl-1D-myo-inositol 3-phosphate(16:0/16:0) + H+ in the cytoplasm. Phosphatidylinositol 3-kinase (16:0/16:0), encoded by G_301033.
- 1-Phosphatidyl-1D-myo-inositol 3-phosphate(16:0/16:0) + H2O => Phosphate + phosphatidylinositol(16:0/16:0) in the cytoplasm. Phosphatidylinositol 3-phosphatase (16:0/16:0), encoded by G_307327.
- ATP + phosphatidylinositol(16:0/20:5(5Z,8Z,11Z,14Z,17Z)) => ADP + H+ + 1-Phosphatidyl-1D-myo-inositol 3-phosphate(16:0/20:5(5Z,8Z,11Z,14Z,17Z)) in the cytoplasm. Phosphatidylinositol 3-kinase (16:0/20:5(5Z,8Z,11Z,14Z,17Z)), encoded by G_301033.
- 1-Phosphatidyl-1D-myo-inositol 3-phosphate(16:0/20:5(5Z,8Z,11Z,14Z,17Z)) + H2O => Phosphate + phosphatidylinositol(16:0/20:5(5Z,8Z,11Z,14Z,17Z)) in the cytoplasm. Phosphatidylinositol 3-phosphatase (16:0/20:5(5Z,8Z,11Z,14Z,17Z)), encoded by G_307327.
- ATP + phosphatidylinositol(16:0/20:5(5Z,8Z,11Z,14Z,17Z)) => ADP + H+ + 1-Phosphatidyl-1D-myo-inositol 4-phosphate(16:0/20:5(5Z,8Z,11Z,14Z,17Z)) in the cytoplasm. Phosphatidylinositol 4-kinase (16:0/20:5(5Z,8Z,11Z,14Z,17Z)), encoded by G_307105.
- ATP + 1-Phosphatidyl-1D-myo-inositol 4-phosphate(16:0/20:5(5Z,8Z,11Z,14Z,17Z)) => ADP + H+ + 1-Phosphatidyl-1D-myo-inositol 4,5-bisphosphate(16:0/20:5(5Z,8Z,11Z,14Z,17Z)) in the cytoplasm. Phosphatidylinositol-4-phosphate 5-kinase (16:0/20:5(5Z,8Z,11Z,14Z,17Z)), encoded by G_311147 or G_302357.
- H2O + 1-Phosphatidyl-1D-myo-inositol 4,5-bisphosphate(16:0/20:5(5Z,8Z,11Z,14Z,17Z)) => 1,2-Diacyl-sn-glycerol(16:0/20:5(5Z,8Z,11Z,14Z,17Z)) + H+ + D-myo-Inositol 1,4,5-trisphosphate in the cytoplasm. Phosphatidylinositol specific phospholipase C (16:0/20:5(5Z,8Z,11Z,14Z,17Z)), encoded by G_301099 or G_300588.
- H2O + 1-Phosphatidyl-1D-myo-inositol 4,5-bisphosphate(16:0/20:5(5Z,8Z,11Z,14Z,17Z)) => Phosphate + 1-Phosphatidyl-1D-myo-inositol 4-phosphate(16:0/20:5(5Z,8Z,11Z,14Z,17Z)) in the cytoplasm. Phosphatidylinositol-4-phosphate 5-phosphatase (16:0/20:5(5Z,8Z,11Z,14Z,17Z)), encoded by G_311464.